Glycine, serine, alanine, and threonine metabolism in Erysipelotrichaceae nov ERR1204057
Subsystem of AGORA2 Erysipelotrichaceae nov ERR1204057, a genome-scale metabolic model of Erysipelotrichaceae nov ERR1204057, version 2.01. It holds 13 reactions and 15 genes.

reaction | equation | compartment | EC | gene rule | PMID
ASPKi: aspartate kinase, irreversible | L-aspartate + ATP → 4-Phospho-L-aspartate + ADP | cytosol | - | ERR1204057.contigs.RAST.CDS.57 | -
ASAD: aspartate-semialdehyde dehydrogenase | L-Aspartate 4-semialdehyde + NADP+ + phosphate ⇌ 4-Phospho-L-aspartate + H+ + NADPH | cytosol | 1.2.1.11 | ERR1204057.contigs.RAST.CDS.2836 | -
HSDx: homoserine dehydrogenase (NADH) | L-homoserine + NAD+ ⇌ L-Aspartate 4-semialdehyde + H+ + NADH | cytosol | 1.1.1.3 | ERR1204057.contigs.RAST.CDS.2837 | -
HSDy: homoserine dehydrogenase (NADPH) | L-homoserine + NADP+ ⇌ L-Aspartate 4-semialdehyde + H+ + NADPH | cytosol | 1.1.1.3 | ERR1204057.contigs.RAST.CDS.2837 | -
HSK: homoserine kinase | ATP + L-homoserine → ADP + H+ + O-phosphonato-L-homoserine(2-) | cytosol | 2.7.1.39 | ERR1204057.contigs.RAST.CDS.2839 | -
THRS: Threonine Synthase | H2O + O-phosphonato-L-homoserine(2-) → phosphate + L-threonine | cytosol | 4.2.3.1 | ERR1204057.contigs.RAST.CDS.2838 | -
THRAi: Threonine aldolase | L-threonine → Acetaldehyde + Glycine | cytosol | - | ERR1204057.contigs.RAST.CDS.1044 | -
GHMT2r: Glycine Hydroxymethyltransferase, Reversible | L-serine + 5,6,7,8-Tetrahydrofolate ⇌ Glycine + H2O + 5,10-Methylenetetrahydrofolate | cytosol | 2.1.2.1 | ERR1204057.contigs.RAST.CDS.490 | -
THRD: L-threonine dehydrogenase | NAD+ + L-threonine → L-2-amino-3-oxobutanoic acid + H+ + NADH | cytosol | 1.1.1.103 | ERR1204057.contigs.RAST.CDS.2867 | -
THRD_L: L-Threonine Deaminase | L-threonine → 2-Oxobutanoate + Ammonium | cytosol | 4.3.1.19 | ERR1204057.contigs.RAST.CDS.430 | -
PGCDr: 3-Phospho-D-glycerateNAD+ 2-oxidoreductase | 3-Phospho-D-glycerate + NAD+ ⇌ 3-phosphonatooxypyruvate(3-) + H+ + NADH | cytosol | 1.1.1.95 | ERR1204057.contigs.RAST.CDS.1023 or ERR1204057.contigs.RAST.CDS.2685 or ERR1204057.contigs.RAST.CDS.1540 or ERR1204057.contigs.RAST.CDS.2258 | -
PSERT: Phosphoserine Transaminase | 3-phosphonatooxypyruvate(3-) + L-glutamate → 2-Oxoglutarate + O-Phospho-L-serine | cytosol | 2.6.1.52 | ERR1204057.contigs.RAST.CDS.1024 | -
PSP_L: Phosphoserine Phosphatase (L-Serine) | H2O + O-Phospho-L-serine → phosphate + L-serine | cytosol | 3.1.3.3 | ERR1204057.contigs.RAST.CDS.410 | -